Brevundimonas-naejangsanensis (paromita98/RECONSTRUCTION-OF-GENOME-SCALE-METABOLIC-MODEL): starch degradation V
Organism: Brevundimonas naejangsanensis
8 reactions.

- Ribose 1-phosphate ⇌ ribose-5-phosphate in the cytosol. D-Ribose 1,5-phosphomutase (EC 5.4.2.2, 2.7.5.1), no gene assigned.
- alpha-D-Hexose 1-phosphate ⇌ alpha-D-Hexose 6-phosphate in the cytosol. alpha-D-Hexose 1-phosphate 1,6-phosphomutase (EC 5.4.2.2, 2.7.5.1), no gene assigned.
- Phosphate + Starch → Glucose-1-phosphate + Amylose in the cytosol. 1,4-alpha-D-Glucan:orthophosphate alpha-D-glucosyltransferase (EC 2.4.1.1), no gene assigned.
- Glucose-1-phosphate ⇌ D-glucose-6-phosphate in the cytosol. alpha-D-Glucose 1-phosphate 1,6-phosphomutase (EC 5.4.2.2, 2.7.5.1), no gene assigned.
- Phosphate + branching glycogen ⇌ Glucose-1-phosphate + glycogen(n-1)branch in the cytosol. glycogen phosphorylase (EC 2.4.1.1), no gene assigned.
- Glucose-1-phosphate ⇌ beta-D-Glucose 6-phosphate in the cytosol. alpha-D-glucose 1,6-phosphomutase (EC 5.4.2.2, 2.7.5.1), no gene assigned.
- Ribose 1-phosphate ⇌ alpha-D-Ribose 5-phosphate in the cytosol. D-Ribose 1,5-phosphomutase (EC 5.4.2.2, 2.7.5.1), no gene assigned.
- Phosphate + Dextrin → Glucose-1-phosphate + Amylose in the cytosol. R06185 (EC 2.4.1.1), no gene assigned.